B_producta (DriesClose/Validation-PaRMMoSaHN): cholesterol degradation to androstenedione I (cholesterol oxidase)
Organism: an organism or community that the file does not name
41 reactions and 5 genes.

1. Succinyl-CoA:acetyl-CoA C-acyltransferase (rxn00598_c0), EC 2.3.1.9, 2.3.1.16
   CoA + 3-Oxoadipyl-CoA -> Acetyl-CoA + Succinyl-CoA  (cytosol)
   Genes: OCPOBL_18985

2. acetyl-CoA:propanoyl-CoA 2-C-acetyltransferase (rxn00676_c0), EC 2.3.1.9, 2.3.1.16
   Acetyl-CoA + Propionyl-CoA <-> CoA + 2-Methylacetoacetyl-CoA  (cytosol)
   Genes: OCPOBL_18985

3. butanoyl-CoA:acetyl-CoA C-butanoyltransferase (rxn00874_c0), EC 2.3.1.9, 2.3.1.16
   Acetyl-CoA + Butyryl-CoA <-> CoA + 3-Oxohexanoyl-CoA  (cytosol)
   Genes: OCPOBL_18985

4. (S)-Hydroxyhexanoyl-CoA:NAD+ oxidoreductase (rxn03249_c0), EC 1.1.1.35
   NAD + (S)-Hydroxyhexanoyl-CoA <-> H+ + NADH + 3-Oxohexanoyl-CoA  (cytosol)
   Genes: OCPOBL_18975

5. Octanoyl-CoA:acetyl-CoA C-acyltransferase (rxn02680_c0), EC 2.3.1.9, 2.3.1.16
   Acetyl-CoA + Octanoyl-CoA <-> CoA + 3-Oxodecanoyl-CoA  (cytosol)
   Genes: OCPOBL_18985

6. (S)-Hydroxydecanoyl-CoA:NAD+ oxidoreductase (rxn03244_c0), EC 1.1.1.35
   NAD + (S)-Hydroxydecanoyl-CoA <-> H+ + NADH + 3-Oxodecanoyl-CoA  (cytosol)
   Genes: OCPOBL_18975

7. myristoyl-CoA:acetylCoA C-myristoyltransferase (rxn02804_c0), EC 2.3.1.9, 2.3.1.16
   Acetyl-CoA + Myristoyl-CoA <-> CoA + 3-Oxopalmitoyl-CoA  (cytosol)
   Genes: OCPOBL_18985

8. (S)-3-Hydroxyhexadecanoyl-CoA:NAD+ oxidoreductase (rxn03239_c0), EC 1.1.1.35
   NAD + (S)-3-Hydroxyhexadecanoyl-CoA <-> H+ + NADH + 3-Oxopalmitoyl-CoA  (cytosol)
   Genes: OCPOBL_18975

9. Decanoyl-CoA:acetyl-CoA C-acyltransferase (rxn03243_c0), EC 2.3.1.9, 2.3.1.16
   Acetyl-CoA + Decanoyl-CoA <-> CoA + 3-Oxododecanoyl-CoA  (cytosol)
   Genes: OCPOBL_18985

10. (S)-3-Hydroxydodecanoyl-CoA:NAD+ oxidoreductase (rxn03242_c0), EC 1.1.1.35
   NAD + (S)-3-Hydroxydodecanoyl-CoA <-> H+ + NADH + 3-Oxododecanoyl-CoA  (cytosol)
   Genes: OCPOBL_18975

11. Hexanoyl-CoA:acetyl-CoA C-acyltransferase (rxn03248_c0), EC 2.3.1.9, 2.3.1.16
   Acetyl-CoA + Hexanoyl-CoA <-> CoA + 3-Oxooctanoyl-CoA  (cytosol)
   Genes: OCPOBL_18985

12. (S)-Hydroxyoctanoyl-CoA:NAD+ oxidoreductase (rxn03246_c0), EC 1.1.1.35
   NAD + (S)-Hydroxyoctanoyl-CoA <-> H+ + NADH + 3-Oxooctanoyl-CoA  (cytosol)
   Genes: OCPOBL_18975

13. rxn03796 (rxn03796_c0), EC 2.3.1.9, 2.3.1.16
   CoA + Benzoyl acetyl-CoA <-> H+ + Acetyl-CoA + Benzoyl-CoA  (cytosol)
   Genes: OCPOBL_18985

14. Acyl-CoA:acetyl-CoA C-acyltransferase (rxn05831_c0), EC 2.3.1.9, 2.3.1.16
   Acetyl-CoA + Acyl-CoA <-> CoA + 3-Oxoacyl-CoA  (cytosol)
   Genes: OCPOBL_18985

15. (3S)-3-Hydroxyacyl-CoA:NAD+ oxidoreductase (rxn06037_c0), EC 1.1.1.35
   NAD + (S)-3-Hydroxyacyl-CoA <-> H+ + NADH + 3-Oxoacyl-CoA  (cytosol)
   Genes: OCPOBL_18975

16. Lauroyl-CoA:acetyl-CoA C-acyltransferase (rxn06510_c0), EC 2.3.1.9, 2.3.1.16
   Acetyl-CoA + Lauroyl-CoA <-> CoA + 3-Oxotetradecanoyl-CoA  (cytosol)
   Genes: OCPOBL_18985

17. (S)-3-Hydroxytetradecanoyl-CoA:NAD+ oxidoreductase (rxn06777_c0), EC 1.1.1.35
   H+ + NADH + 3-Oxotetradecanoyl-CoA -> NAD + (S)-3-Hydroxytetradecanoyl-CoA  (cytosol)
   Genes: OCPOBL_18975

18. rxn07681 (rxn07681_c0), EC 2.3.1.9, 2.3.1.16
   Acetyl-CoA + OPC6-CoA <-> CoA + 3-Oxo-OPC8-CoA  (cytosol)
   Genes: OCPOBL_18985

19. rxn07680 (rxn07680_c0), EC 1.1.1.35
   NAD + 3-Hydroxy-OPC8-CoA <-> H+ + NADH + 3-Oxo-OPC8-CoA  (cytosol)
   Genes: OCPOBL_18975

20. rxn07685 (rxn07685_c0), EC 2.3.1.9, 2.3.1.16
   Acetyl-CoA + OPC4-CoA <-> CoA + 3-Oxo-OPC6-CoA  (cytosol)
   Genes: OCPOBL_18985

21. rxn07684 (rxn07684_c0), EC 1.1.1.35
   NAD + 3-Hydroxy-OPC6-CoA <-> H+ + NADH + 3-Oxo-OPC6-CoA  (cytosol)
   Genes: OCPOBL_18975

22. rxn07689 (rxn07689_c0), EC 2.3.1.9, 2.3.1.16
   Acetyl-CoA + (+)-7-Isojasmonic acid CoA <-> CoA + 3-Oxo-OPC4-CoA  (cytosol)
   Genes: OCPOBL_18985

23. rxn07688 (rxn07688_c0), EC 1.1.1.35
   NAD + 3-Hydroxy-OPC4-CoA <-> H+ + NADH + 3-Oxo-OPC4-CoA  (cytosol)
   Genes: OCPOBL_18975

24. rxn07727 (rxn07727_c0), EC 2.3.1.9, 2.3.1.16
   Acetyl-CoA + (4Z,7Z,10Z,13Z,16Z,19Z)-Docosahexaenoyl-CoA <-> CoA + (6Z,9Z,12Z,15Z,18Z,21Z)-3-Oxotetracosahexa-6,9,12,15,18,21-enoyl-CoA  (cytosol)
   Genes: OCPOBL_18985

25. rxn07743 (rxn07743_c0), EC 2.3.1.9, 2.3.1.16
   Acetyl-CoA + (4Z,7Z,10Z,13Z,16Z)-Docosapentaenoyl-CoA <-> CoA + (6Z,9Z,12Z,15Z,18Z)-3-Oxotetracosapenta-6,9,12,15,18-enoyl-CoA  (cytosol)
   Genes: OCPOBL_18985

26. 7-methyl-3-oxo-6-octenoyl-CoA:acetyl-CoA C-acyltransferase (rxn07880_c0), EC 2.3.1.9, 2.3.1.16
   CoA + 7-Methyl-3-oxo-6-octenoyl-CoA <-> Acetyl-CoA + 5-Methylhex-4-enoyl-CoA  (cytosol)
   Genes: OCPOBL_18985

27. 3-methylcrotonyl-CoA:acetyl-CoA C-acyltransferase (rxn07884_c0), EC 2.3.1.9, 2.3.1.16
   CoA + 5-Methyl-3-oxo-4-hexenoyl-CoA <-> H+ + Acetyl-CoA + Dimethylacryloyl-CoA  (cytosol)
   Genes: OCPOBL_18985

28. (S)-3-Hydroxybutanoyl-CoA:NAD+ oxidoreductase (rxn01451_c0), EC 1.1.1.35
   NAD + (S)-3-Hydroxybutyryl-CoA <-> H+ + NADH + Acetoacetyl-CoA  (cytosol)
   Genes: OCPOBL_18975

29. 3alpha,7alpha,24-trihydroxy-5beta-cholestanoyl-CoA:NAD+ oxidoreductase (rxn03287_c0), EC 1.1.1.35
   NAD + 3alpha,7alpha,24-Trihydroxy-5beta-cholestanoyl-CoA <-> H+ + NADH + 3alpha,7alpha-Dihydroxy-5beta-24-oxocholestanoyl-CoA  (cytosol)
   Genes: OCPOBL_18975

30. acetyl-CoA C-acyltransferase, putative / 3-ketoacyl-CoA thiolase, putative (rxn03288_c0), EC 2.3.1.9, 2.3.1.16
   CoA + 3alpha,7alpha-Dihydroxy-5beta-24-oxocholestanoyl-CoA -> Propionyl-CoA + Chenodeoxyglycocholoyl-CoA  (cytosol)
   Genes: OCPOBL_18985

31. 3alpha,7alpha,12alpha-trihydroxy-5beta-cholanoyl-CoA:propanoyl-CoA C-acyltransferase (rxn02639_c0), EC 2.3.1.176, 2.3.1.154
   Propionyl-CoA + Choloyl-CoA <-> CoA + 3alpha,7alpha,12alpha-Trihydroxy-5beta-24-oxocholestanoyl-CoA  (cytosol)
   Genes: OCPOBL_18830

32. 3alpha,7alpha,12alpha,24-tetrahydroxy-5beta-cholestanoyl-CoA:NAD+ oxidoreductase (rxn03289_c0), EC 1.1.1.35
   NAD + 3alpha,7alpha,12alpha,24-Tetrahydroxy-5beta-cholestanoyl-CoA <-> H+ + NADH + 3alpha,7alpha,12alpha-Trihydroxy-5beta-24-oxocholestanoyl-CoA  (cytosol)
   Genes: OCPOBL_18975

33. 3alpha,7alpha,12alpha,24-tetrahydroxy-5beta-cholestanoyl-CoA:NAD+ oxidoreductase (rxn15495_c0), EC 1.1.1.35
   NAD + (24R,25R)-3alpha,7alpha,12alpha,24-Tetrahydroxy-5beta-cholestan-26- oyl-CoA <-> H+ + NADH + 3alpha,7alpha,12alpha-Trihydroxy-5beta-24-oxocholestanoyl-CoA  (cytosol)
   Genes: OCPOBL_18975

34. 4,8,12-Trimethyltridecanoyl-CoA:propanoyl-CoA C2-4,8,12-trimethyltridecanoyltransferase (rxn03636_c0), EC 2.3.1.176, 2.3.1.154
   Propionyl-CoA + 4,8,12-Trimethyltridecanoyl-CoA <-> CoA + 3-Oxopristanoyl-CoA  (cytosol)
   Genes: OCPOBL_18830

35. Propanoyl-CoA:acetyl-CoA C-acyltransferase (rxn14138_c0), EC 2.3.1.176, 2.3.1.154
   Propionyl-CoA + Chenodeoxycholoyl-CoA <-> CoA + 3alpha,7alpha-Dihydroxy-5beta-24-oxocholestanoyl-CoA  (cytosol)
   Genes: OCPOBL_18830

36. (3S)-3-Hydroxyacyl-CoA:NAD+ oxidoreductase (rxn03860_c0), EC 1.1.1.35
   NAD + (Hydroxymethylphenyl)succinyl-CoA <-> H+ + NADH + Benzoylsuccinyl-CoA  (cytosol)
   Genes: OCPOBL_18975

37. (S)-3-hydroxyacyl-CoA:NAD+ oxidoreductase (rxn04750_c0), EC 1.1.1.35
   H+ + NADH + 3-Oxoadipyl-CoA -> NAD + (3S)-3-Hydroxyadipyl-CoA  (cytosol)
   Genes: OCPOBL_18975

38. 3-hydroxy-5-methylhex-4-enoyl-CoA:NAD+ oxidoreductase (rxn07883_c0), EC 1.1.1.35
   NAD + 3-Hydroxy-5-methylhex-4-enoyl-CoA <-> H+ + NADH + 5-Methyl-3-oxo-4-hexenoyl-CoA  (cytosol)
   Genes: OCPOBL_18975

39. 3-hydroxyacyl-CoA dehydrogenase (3-oxooctadecanoyl-CoA) (rxn08700_c0), EC 1.1.1.35
   NAD + (S)-3-Hydroxyoctadecanoyl-CoA -> H+ + NADH + 3-Oxostearoyl-CoA  (cytosol)
   Genes: OCPOBL_18975

40. 3-ketoacyl-CoA thiolase (rxn08767_c0), EC 2.3.1.9, 2.3.1.16
   CoA + 3-Oxostearoyl-CoA -> H+ + Acetyl-CoA + Palmitoyl-CoA  (cytosol)
   Genes: OCPOBL_18985

41. 3-Hydroxy-2-methylpropanoate:NAD+ oxidoreductase (rxn15510_c0), EC 1.1.1.35
   NAD + (2R)-3-hydroxy-2-methylpropanoate <-> H+ + NADH + (2S)-2-methyl-3-oxopropanoate  (cytosol)
   Genes: OCPOBL_06065 or OCPOBL_13295 or OCPOBL_18975